tRNA metabolism in Saccharomyces cerevisiae S288C
Subsystem of The Consensus Genome-Scale Metabolic Model of Yeast (hongzhonglu/digital_cell_course), a genome-scale metabolic model of Saccharomyces cerevisiae S288C. It holds 22 reactions and 25 genes.

1. alanyl-tRNA synthetase, EC 6.1.1.7
   ATP + L-alanine + tRNA(Ala) => Ala-tRNA(Ala) + AMP + diphosphate  (cytoplasm)
   Genes: ALA1 [YOR335C]
   Evidence: PMID 7761427

2. arginyl-tRNA synthetase, EC 6.1.1.19
   ATP + L-arginine + tRNA(Arg) => AMP + Arg-tRNA(Arg) + diphosphate  (cytoplasm)
   Genes: YDR341C

3. Asparaginyl-tRNA synthetase, EC 6.1.1.22
   ATP + L-asparagine + tRNA(Asn) => AMP + Asn-tRNA(Asn) + diphosphate  (cytoplasm)
   Genes: DED81 [YHR019C]
   Evidence: PMID 9605503

4. asparaginyl-tRNA synthetase, miotchondrial, EC 6.1.1.22
   ATP + L-asparagine + tRNA(Asn) => AMP + Asn-tRNA(Asn) + diphosphate  (mitochondrion)
   Genes: SLM5 [YCR024C]
   Evidence: PMID 9605503

5. Aspartyl-tRNA synthetase, EC 6.1.1.12
   ATP + L-aspartate + tRNA(Asp) => AMP + Asp-tRNA(Asp) + diphosphate  (cytoplasm)
   Genes: DPS1 [YLL018C]
   Evidence: PMID 3902099

6. cysteinyl-tRNA synthetase, EC 6.1.1.16
   ATP + L-cysteine + tRNA(Cys) => AMP + Cys-tRNA(Cys) + diphosphate  (cytoplasm)
   Genes: CRS1 [YNL247W]
   Evidence: PMID 9523015

7. glutaminyl-tRNA synthetase, EC 6.1.1.18
   ATP + L-glutamine + tRNA(Gln) => AMP + diphosphate + Gln-tRNA(Gln)  (cytoplasm)
   Genes: GLN4 [YOR168W]
   Evidence: PMID 2991203

8. glutamyl-tRNA synthetase, EC 6.1.1.17
   ATP + L-glutamate + tRNA(Glu) => AMP + diphosphate + Glu-tRNA(Glu)  (cytoplasm)
   Genes: GUS1 [YGL245W]

9. glycyl-tRNA synthetase, EC 6.1.1.14
   ATP + L-glycine + tRNA(Gly) => AMP + diphosphate + Gly-tRNA(Gly)  (cytoplasm)
   Genes: GRS1 [YBR121C] or GRS2 [YPR081C]
   Evidence: PMID 10874035

10. histidyl-tRNA synthetase, EC 6.1.1.21
   ATP + L-histidine + tRNA(His) => AMP + diphosphate + His-tRNA(His)  (cytoplasm)
   Genes: HTS1 [YPR033C]
   Evidence: PMID 1459448

11. isoleucyl-tRNA synthetase, EC 6.1.1.5
   ATP + L-isoleucine + tRNA(Ile) => AMP + diphosphate + Ile-tRNA(Ile)  (cytoplasm)
   Genes: ILS1 [YBL076C]
   Evidence: PMID 7619074

12. leucyl-tRNA synthetase, EC 6.1.1.4
   ATP + L-leucine + tRNA(Leu) => AMP + diphosphate + Leu-tRNA(Leu)  (cytoplasm)
   Genes: CDC60 [YPL160W]
   Evidence: PMID 9742237

13. lysyl-tRNA synthetase, EC 6.1.1.6
   ATP + L-lysine + tRNA(Lys) => AMP + diphosphate + Lys-tRNA(Lys)  (cytoplasm)
   Genes: KRS1 [YDR037W]
   Evidence: PMID 2903861

14. methionyl-tRNA synthetase, EC 6.1.1.10
   ATP + L-methionine + tRNA(Met) => AMP + diphosphate + Met-tRNA(Met)  (cytoplasm)
   Genes: MES1 [YGR264C]
   Evidence: PMID 6304034

15. phenylalanyl-tRNA synthetase, EC 6.1.1.20
   ATP + L-phenylalanine + tRNA(Phe) => AMP + diphosphate + Phe-tRNA(Phe)  (cytoplasm)
   Genes: FRS2 [YFL022C] and FRS1 [YLR060W]
   Evidence: PMID 3049607

16. prolyl-tRNA synthetase, EC 6.1.1.15
   ATP + L-proline + tRNA(Pro) => AMP + diphosphate + Pro-tRNA(Pro)  (cytoplasm)
   Genes: YHR020W
   Note: model.S(601,719) curated (PR #222)

17. seryl-tRNA synthetase, EC 6.1.1.11
   ATP + L-serine + tRNA(Ser) => AMP + diphosphate + Ser-tRNA(Ser)  (cytoplasm)
   Genes: SES1 [YDR023W] or DIA4 [YHR011W]
   Evidence: PMID 3031581

18. threonyl-tRNA synthetase, EC 6.1.1.3
   ATP + L-threonine + tRNA(Thr) => AMP + diphosphate + Thr-tRNA(Thr)  (cytoplasm)
   Genes: THS1 [YIL078W]
   Evidence: PMID 2995918

19. tryptophanyl-tRNA synthetase, EC 6.1.1.2
   ATP + L-tryptophan + tRNA(Trp) => AMP + diphosphate + Trp-tRNA(Trp)  (cytoplasm)
   Genes: WRS1 [YOL097C]
   Evidence: PMID 9046085

20. tyrosyl-tRNA synthetase, EC 6.1.1.1
   ATP + L-tyrosine + tRNA(Tyr) => AMP + diphosphate + Tyr-tRNA(Tyr)  (cytoplasm)
   Genes: TYS1 [YGR185C]
   Evidence: PMID 8509419

21. valyl-tRNA synthetase, EC 6.1.1.9
   ATP + L-valine + tRNA(Val) => AMP + diphosphate + Val-tRNA(Val)  (cytoplasm)
   Genes: VAS1 [YGR094W]
   Evidence: PMID 3294828

22. L-proline:tRNA(Pro) ligase (AMP-forming), EC 6.1.1.15
   ATP + L-proline + tRNA(Pro) => AMP + diphosphate + Pro-tRNA(Pro)  (mitochondrion)
   Genes: AIM10 [YER087W]
   Note: added after new annotation (PR #142)